EMBL GEMs Corynebacterium jeikeium K411: Glycolysis / Gluconeogenesis
Organism: Corynebacterium jeikeium K411
21 reactions and 25 genes.
The model file names no subsystems; reactions are grouped by the subsystem or pathway that their identifiers have in BiGG, VMH, KEGG or MetaCyc, so a group may be only a fragment of its pathway.

- Ethanol + Nicotinamide adenine dinucleotide phosphate <=> Acetaldehyde + H+ + Nicotinamide adenine dinucleotide phosphate - reduced in the cytosol. Alcohol dehydrogenase (ethanol, NADP) (EC 1.1.1.1, 1.1.1.184, 1.1.1.2), encoded by CJEIK_RS11070.
- D-Glycerate 2-phosphate <=> H2O + Phosphoenolpyruvate in the cytosol. Enolase (EC 4.2.1.11), encoded by WP_011273912.1.
- ADP + H+ + Phosphoenolpyruvate => ATP + Pyruvate in the cytosol. Pyruvate kinase (EC 2.7.1.40), encoded by WP_011273382.1 or WP_011273405.1.
- L-Lactate + Nicotinamide adenine dinucleotide <=> H+ + Nicotinamide adenine dinucleotide - reduced + Pyruvate in the cytosol. L-lactate dehydrogenase (EC 1.1.1.27), encoded by WP_011272856.1.
- Coenzyme A + Nicotinamide adenine dinucleotide + Pyruvate => Acetyl-CoA + CO2 + Nicotinamide adenine dinucleotide - reduced in the cytosol. Pyruvate dehydrogenase (EC 2.3.1.12), encoded by WP_011273284.1 and WP_011273329.1 and lpdA.
- D-Fructose 1,6-bisphosphate <=> Dihydroxyacetone phosphate + Glyceraldehyde 3-phosphate in the cytosol. Fructose-bisphosphate aldolase (EC 4.1.2.13), encoded by WP_011272939.1.
- Dihydroxyacetone phosphate <=> Glyceraldehyde 3-phosphate in the cytosol. Triose-phosphate isomerase (EC 5.3.1.1), encoded by tpiA.
- Glyceraldehyde 3-phosphate + Nicotinamide adenine dinucleotide + Phosphate <=> 3-Phospho-D-glyceroyl phosphate + H+ + Nicotinamide adenine dinucleotide - reduced in the cytosol. Glyceraldehyde-3-phosphate dehydrogenase (EC 1.2.1.59), encoded by gap or WP_011273472.1.
- 3-Phospho-D-glycerate + ATP <=> 3-Phospho-D-glyceroyl phosphate + ADP in the cytosol. Phosphoglycerate kinase (EC 2.7.2.3), encoded by CJEIK_RS05190.
- D-Fructose 1,6-bisphosphate + H2O => D-Fructose 6-phosphate + Phosphate in the cytosol. Fructose-bisphosphatase (EC 3.1.3.11), encoded by WP_041626179.1.
- D-Glucose 6-phosphate <=> D-Fructose 6-phosphate in the cytosol. Glucose-6-phosphate isomerase (EC 5.3.1.9), encoded by WP_041626078.1.
- Nicotinamide adenine dinucleotide + Dihydrolipolprotein => H+ + Nicotinamide adenine dinucleotide - reduced + Lipoylprotein in the cytosol. Glycine-cleavage complex (EC 1.8.1.4), no gene assigned.
- ATP + D-Glucose => ADP + D-Glucose 6-phosphate + H+ in the cytosol. Hexokinase (D-glucose:ATP) (EC 2.7.1.2), encoded by CJEIK_RS03865.
- GTP + Oxaloacetate => CO2 + GDP + Phosphoenolpyruvate in the cytosol. PEPCK re (EC 4.1.1.32), encoded by CJEIK_RS00775.
- D-Glycerate 2-phosphate <=> 3-Phospho-D-glycerate in the cytosol. Phosphoglycerate mutase (EC 5.4.2.12), encoded by WP_005291834.1 or CJEIK_RS10330 or WP_011273224.1 or WP_011274202.1.
- Glycogen => Branching glycogen in the cytosol. 1,4-alpha-glucan branching enzyme (glycogen -> bglycogen) (EC 2.4.1.18), encoded by WP_011273817.1.
- Branching glycogen + Phosphate => D-Glucose 1-phosphate in the cytosol. Glycogen phosphorylase (EC 2.4.1.1), encoded by WP_011273766.1.
- ATP + D-Glucose 1-phosphate + H+ => ADPglucose + Diphosphate in the cytosol. Glucose-1-phosphate adenylyltransferase (EC 2.7.7.27), encoded by glgC.
- ADPglucose => ADP + Glycogen + H+ in the cytosol. Glycogen synthase (ADPGlc) (EC 2.4.1.21), no gene assigned.
- Glycogen + Phosphate => D-Glucose 1-phosphate in the cytosol. Glycogen phosphorylase, encoded by WP_011273766.1 or WP_011273817.1.
- Branching glycogen => Glycogen in the cytosol. Glycogen debranching enzyme (bglycogen -> glycogen) (EC 2.4.1.18), encoded by WP_011273388.1.

Genes: CJEIK_RS11070, WP_011273912.1, WP_011272939.1, WP_041626179.1, gap, WP_011273472.1, WP_011273817.1, WP_011273766.1, WP_011273388.1, glgC, CJEIK_RS03865, WP_011272856.1, WP_011273284.1, WP_011273329.1, lpdA, CJEIK_RS00775, WP_041626078.1, CJEIK_RS05190, WP_005291834.1, CJEIK_RS10330, WP_011273224.1, WP_011274202.1, WP_011273382.1, WP_011273405.1, tpiA